793_or_mb1_mdr_rdr_dp_mb2_lib_bz_fix (JorgeAEP/JorgeEspejel_MasterThesis): genome-scale metabolic model of an organism or community that the file does not name
File 793_or_mb1_mdr_rdr_dp_mb2_lib_bz_fix.xml in the GitHub repository JorgeAEP/JorgeEspejel_MasterThesis.

The model has 2905 reactions, 1878 metabolites and 1804 genes. Metabolites by compartment: cytosol 1181, periplasm 362, extracellular space 335.
The model file names no subsystems; reactions are grouped by the subsystem or pathway that their identifiers have in BiGG, VMH, KEGG or MetaCyc, so a group may be only a fragment of its pathway.

Subsystems (reactions, genes):
- Exchange and demand reactions: 339, 0
- Transport, Inner Membrane: 271, 307
- Fatty Acid Metabolism: 154, 16
- Alternate Carbon Metabolism: 133, 177
- Transport, Outer Membrane Porin: 130, 15
- Transport: 127, 138
- Cofactor and Prosthetic Group Biosynthesis: 123, 146
- Transport, Outer Membrane: 102, 30
- Glycerophospholipid metabolism: 100, 30
- Nucleotide Salvage Pathway: 97, 101
- PHAs Metabolism: 96, 8
- Inorganic Ion Transport and Metabolism: 76, 102
- Membrane Lipid Metabolism: 56, 35
- Cell Envelope Biosynthesis: 52, 48
- Arginine and proline metabolism: 52, 72
- Transport, ABC system: 37, 62
- Murein Recycling: 36, 40
- Transport, extracellular: 33, 21
- Alginate biosynthesis: 31, 11
- Cholesterol degradation: 30, 17
- Reactions with no subsystem: 30, 26
- Oxidative Phosphorylation: 29, 80
- Valine, leucine, and isoleucine metabolism: 26, 32
- Purine and Pyrimidine Biosynthesis: 24, 30
- Aromatic Compounds Degradation, B Ketoadipate pathway: 23, 29
- Alternate Carbon and Nitrogen source, Amines and Polyamines Metabolism: 21, 34
- Nitrogen metabolism: 20, 20
- Alternate Carbon and Nitrogen source, Dipeptide Metabolism: 19, 4
- Methionine Metabolism: 19, 24
- Tyrosine, Tryptophan, and Phenylalanine Metabolism: 19, 30
- Transport, solvent extrusion: 19, 15
- Threonine and Lysine Metabolism: 17, 30
- Glycolysis / Gluconeogenesis: 17, 23
- Lysine metabolism: 16, 20
- Histidine metabolism: 16, 17
- Cysteine Metabolism: 15, 30
- Murein Biosynthesis: 15, 15
- Iron uptake and metabolism: 14, 20
- Pyruvate metabolism: 13, 21
- Citric Acid Cycle: 13, 17
- Amino Acid Metabolism: 13, 3
- Glycine and Serine Metabolism: 12, 27
- Butanoate metabolism: 12, 22
- Pentose phosphate pathway: 12, 13
- Folate Metabolism: 12, 28
- Valine, leucine and isoleucine degradation: 11, 18
- Xenobiotic tolerance: 11, 7
- Lipopolysaccharide Biosynthesis / Recycling: 11, 5
- Alanine and Aspartate Metabolism: 10, 19
- ATP-driven transport: 10, 11
- Alternate Carbon and Nitrogen source, D Amino acids Metabolism: 9, 5
- Starch and sucrose metabolism: 9, 6
- 4 hydroxyphenylacetate catabolism: 8, 8
- Alternate Carbon, Levulinate Metabolism: 7, 4
- Lipids: 7, 5
- Fatty Acid Degradation: 7, 8
- Phenylalanine, tyrosine and tryptophan biosynthesis: 7, 6
- Fatty acid activation: 7, 3
- Phosphate and sulfur: 7, 1
- Anaplerotic Reactions: 7, 10
- Tyrosine metabolism: 6, 10
- Lipid Metabolism: 6, 2
- Alternate Carbon and Nitrogen source, Nucleotide Metabolism: 6, 5
- Aromatic Compounds Degradation, Nicotinic acid pathway: 6, 2
- Methylglyoxal Metabolism: 6, 18
- Carbohydrates and related molecules: 6, 4
- Sulfur metabolism: 6, 8
- Aromatic Compound degradation: 6, 4
- Metabolite Repair: 6, 1
- Propanoate metabolism: 5, 6
- Redox Metabolism: 5, 8
- Heavy Metal Tolerance: 5, 3
- Pyrimidine catabolism: 5, 4
- Glutamate metabolism: 5, 8
- Glyoxylate and dicarboxylate metabolism: 5, 8
- Amino acids and related molecules: 5, 2
- Fructose and mannose metabolism: 4, 5
- Other Amino Acid Metabolism: 4, 7
- Purine metabolism: 4, 4
- TCA cycle: 4, 6
- Tryptophan metabolism: 4, 9
- Glycine, serine and threonine metabolism: 4, 7
- Aromatic Compounds Degradation, Phenylacetyl CoA Catabolom: 4, 5
- Glyoxylate Metabolism: 4, 6
- Phenylalanine metabolism: 4, 6
- Cofactor and Prosthetic Group Metabolism: 4, 10
- Central Metabolism: 3, 8
- Alternate Carbon and Nitrogen source, Hydroxy proline metabolism: 3, 3
- Glycolysis: 3, 3
- Aromatic Acid Breakdown: 3, 3
- Riboflavin metabolism: 3, 3
- Stickland Reaction: 3, 1
- Cell Envelope Biosynthesis, Cellulose Metabolism: 3, 2
- Pyrimidine metabolism: 3, 3
- Nucleotide Metabolism: 3, 4
- Energy Metabolism: 3, 3
- Membrane bioenergetics: 3, 3
- Secondary transporters: 3, 1
- Inorganic polyphosphates metabolism: 3, 2
- Fatty acid synthesis: 3, 2
- Vitamins & Cofactor Biosynthesis: 2, 1
- Nucleotides and nucleic acids: 2, 1
- Selenoamino acid metabolism: 2, 3
- Transport of unknown mechanism: 2, 0
- aminophosphonate metabolism: 2, 1
- Phosphonate and phosphinate metabolism: 2, 2
- Glycerolipid metabolism: 2, 8
- 1 2 Propanediol Catabolism: 2, 3
- beta-Alanine metabolism: 2, 3
- Alternate Carbon and Nitrogen source, Ectoine Metabolism: 2, 3
- ROS Detoxification: 2, 3
- Oxidoreduction of electron transfer metabolites: 2, 2
- Fatty acid biosynthesis: 2, 1
- Folate biosynthesis: 2, 2
- Inositol Metabolism: 2, 5
- Alternate Carbon, Ascorbate and Aldarate Metabolism: 2, 3
- PEP-dependent transporter: 2, 1
- Glutathione metabolism: 2, 4
- Channel-type facilitator: 2, 2
- Nucleotides: 2, 5
- Biomass and maintenance functions: 2, 2
- Gluconeogenesis: 2, 2
- Ubiquinone and other terpenoid-quinone biosynthesis: 1, 0
- Benzoate degradation: 1, 4
- Urea cycle and metabolism of amino groups: 1, 3
- Amino acid metabolism: Valine, Leucine and Isoleucine biosynthesis: 1, 1
- Alternate Carbon, Butanediol Metabolism: 1, 2
- Lysine biosynthesis: 1, 1
- Vitamins and Cofactor Biosynthesis: 1, 2
- Coenzymes and prosthetic groups: 1, 1
- Alanine, aspartate and glutamate metabolism: 1, 1
- Ubiquinone Biosynthesis: 1, 1
- Cofactor and Prosthetic Group Biosynthesis, Pantothenate and CoA Biosynthesis: 1, 1
- arsenate detoxification II: 1, 1
- Lysine degradation: 1, 1
- Carbon metabolism: 1, 1
- Sulfite metabolism: 1, 4
- Phenylacetyl-CoA pathway: 1, 1
- Pyrimidine metabolism (De novo): 1, 1
- NAD Metabolism: 1, 2
- Methionine Salvage: 1, 1
- Formaldehyde Metabolism: 1, 1
- Methane metabolism: 1, 11
- Galactose metabolism: 1, 0
- Vitamin B12 and protoheme metabolism: 1, 0
- Amino acid metabolism: Alanine, Aspartate and Glutamate metabolism: 1, 1
- Terpenoid backbone biosynthesis: 1, 7
- Aromatic Compounds Degradation, Toluene Pathway: 1, 1
- Fatty acid elongation: 1, 2
- Alternate Carbon: 1, 1
- Cofactor and Prosthetic Group Biosynthesis, Terpenoid backbone biosynthesis: 1, 1
- Other: 1, 0
- NO3 transport: 1, 1
- ORN transport: 1, 1
- Photorespiration/Glyoxylate Degredation: 1, 1
- Vitamin B6 metabolism: 1, 1
- penicillin breakdown: 1, 1
- Aromatic Compounds Degradation, Homogentisate pathway: 1, 2
- Purine metabolism (De novo): 1, 1
- Energy Production and Conversion: 1, 0
- Thiamine metabolism: 1, 1
- Aminosugar metabolism: 1, 1
- UREA CYCLE: 1, 8

Biomass reaction Biomass reaction: 0.000223 10-Formyltetrahydrofolate [cytosol] + 0.513689 L-Alanine [cytosol] + 0.000223 S-Adenosyl-L-methionine [cytosol] + 0.295792 L-Arginine [cytosol] + 0.241055 L-Asparagine [cytosol] + 0.241055 L-Aspartate [cytosol] + 54.1248 ATP [cytosol] + 0.005205 Calcium [cytosol] + 0.005205 Chloride [cytosol] + 0.000576 Coenzyme A [cytosol] + 0.0001 Co2+ [cytosol] + 0.133508 CTP [cytosol] + 0.000709 Copper [cytosol] + 0.09158 L-Cysteine [cytosol] + 0.026166 DATP [cytosol] + 0.027017 DCTP [cytosol] + 0.027017 DGTP [cytosol] + 0.026166 DTTP [cytosol] + 0.000223 Flavin adenine dinucleotide oxidized [cytosol] + 0.006715 Fe2+ [cytosol] + 0.007808 Iron (Fe3+) [cytosol] + 0.26316 L-Glutamine [cytosol] + 0.26316 L-Glutamate [cytosol] + 0.612638 Glycine [cytosol] + 0.215096 GTP [cytosol] + 48.6015 H2O [cytosol] + 0.094738 L-Histidine [cytosol] + 0.290529 L-Isoleucine [cytosol] + 0.195193 Potassium [cytosol] + 0.019456 KDO(2)-lipid IV(A) [periplasm] + 0.450531 L-Leucine [cytosol] + 0.343161 L-Lysine [cytosol] + 0.153686 L-Methionine [cytosol] + 0.008675 Magnesium [cytosol] + 0.000223 5,10-Methylenetetrahydrofolate [cytosol] + 0.000691 Manganese [cytosol] + 0.0001 Menaquinol 8 [cytosol] + 0.013894 Two disacharide linked murein units, pentapeptide crosslinked tetrapeptide (A2pm->D-ala) (middle of chain) [periplasm] + 0.001831 Nicotinamide adenine dinucleotide [cytosol] + 0.000447 Nicotinamide adenine dinucleotide phosphate [cytosol] + 0.017868 Phosphatidylethanolamine (dihexadecanoyl, n-C16:0) [cytosol] + 0.045946 Phosphatidylethanolamine (dihexadecanoyl, n-C16:0) [periplasm] + 0.054154 Phosphatidylethanolamine (dihexadec-9enoyl, n-C16:1) [cytosol] + 0.02106 Phosphatidylethanolamine (dihexadec-9enoyl, n-C16:1) [periplasm] + 0.185265 L-Phenylalanine [cytosol] + 0.000223 Protoheme [cytosol] + 0.221055 L-Proline [cytosol] + 0.000223 Pyridoxal 5'-phosphate [cytosol] + 0.000223 Riboflavin [cytosol] + 0.215792 L-Serine [cytosol] + 0.000223 Siroheme [cytosol] + 0.004338 Sulfate [cytosol] + 0.000223 5,6,7,8-Tetrahydrofolate [cytosol] + 0.000223 Thiamine diphosphate [cytosol] + 0.253687 L-Threonine [cytosol] + 0.056843 L-Tryptophan [cytosol] + 0.137896 L-Tyrosine [cytosol] + 0.144104 UTP [cytosol] + 0.423162 L-Valine [cytosol] + 0.000341 Zinc [cytosol] => 53.95 ADP [cytosol] + 53.95 H+ [cytosol] + 53.9457 Phosphate [cytosol] + 0.773903 Diphosphate [cytosol]